Ascorbate and aldarate metabolism in Escherichia coli P0305260 10
Subsystem of AGORA2 Escherichia coli P0305260 10, a genome-scale metabolic model of Escherichia coli P0305260 10, version 2.01. It holds 6 reactions and 4 genes.

- L-ascorbate-6-phosphate + H2O => 3-keto-L-gulonate-6-phosphate + H+ in the cytosol. L-ascorbate 6-phosphate lactonase (EC 3.1.1.-), encoded by ECP030526010_RS22670. MetaNetX MNXR68413.
- D-Galactarate => 5-Dehydro-4-deoxy-D-glucarate + H2O in the cytosol. galactarate dehydratase (EC 4.2.1.42), encoded by ECP030526010_RS17025. MetaNetX MNXR2498.
- 5-Dehydro-4-deoxy-D-glucarate => 2-Hydroxy-3-oxopropanoate + Pyruvate in the cytosol. 5-dehydro-4-deoxyglucarate aldolase (EC 4.1.2.20), encoded by ECP030526010_RS17015. MetaNetX MNXR2674.
- 2-Hydroxy-3-oxopropanoate + Pyruvate <=> 2-Dehydro-3-deoxy-D-glucarate in the cytosol. 2-dehydro-3-deoxyglucarate aldolase (EC 4.1.2.20), encoded by ECP030526010_RS17015. MetaNetX MNXR6097.
- D-glucarate(2-) => 5-Dehydro-4-deoxy-D-glucarate + H2O in the cytosol. glucarate dehydratase (EC 4.2.1.40), encoded by ECP030526010_RS15105. MetaNetX MNXR2675.
- D-glucarate(2-) => 2-Dehydro-3-deoxy-D-glucarate + H2O in the cytosol. D-glucarate hydro-lyase (EC 4.2.1.40), encoded by ECP030526010_RS15105. MetaNetX MNXR17798.

Genes: ECP030526010_RS17015, ECP030526010_RS22670, ECP030526010_RS17025, ECP030526010_RS15105